Cardiolipin Biosynthesis CL(14:0/15:1(11Z)/15:1(11Z)/16:1(9Z)) (SMP0007925, PW008783)

Organism: Saccharomyces cerevisiae
Category: Metabolite Pathway / Metabolic

Steps
1. Hydrogen Ion + Glycerone phosphate + NADPH => NADP + Glycerol 3-phosphate
2. (2E)-Hexadecenoyl-CoA + Glycerol 3-phosphate => Coenzyme A + 1-palmitoylglycerol 3-phosphate; catalysed by Glycerol-3-phosphate O-acyltransferase (GPT2, SCT1)
3. Palmityl-CoA + 1-palmitoylglycerol 3-phosphate => Coenzyme A + PA(14:0/15:1(11Z)); catalysed by oleoyl-CoA: lysophosphatidate acyltransferase (LOA1, ALE1, TGL4, SLC1, TGL5)
4. Transport: PA(14:0/15:1(11Z)) [Mitochondrial Outer Membrane] => PA(14:0/15:1(11Z)) [Inner Membrane]; transporter: Ups1/Mdm35p heterodimer (UPS1, MDM35)
5. Transport: PA(14:0/15:1(11Z)) [Endoplasmic Reticulum] => PA(14:0/15:1(11Z)) [Mitochondrial Outer Membrane]; transporter: ERMES COMPLEX (MMM1, MDM12, MDM10, MDM34)
6. Cytidine triphosphate + PA(14:0/15:1(11Z)) + Hydrogen Ion => CDP-DG(14:0/15:1(11Z)) + Pyrophosphate; catalysed by Phosphatidate cytidylyltransferase (CDS1, TAM41); EC 2.7.7.41
7. CDP-DG(14:0/15:1(11Z)) + Glycerol 3-phosphate => Cytidine monophosphate + PGP(16:0/16:0) + Hydrogen Ion; catalysed by CDP-diacylglycerol--glycerol-3-phosphate 3-phosphatidyltransferase (PGS1); EC 2.7.8.5
8. Water + PGP(16:0/16:0) => PG(16:0/16:0) + Phosphate; catalysed by Phosphatidylglycerophosphatase GEP4, mitochondrial (GEP4); EC 3.1.3.27
9. PG(16:0/16:0) + CDP-DG(15:1(11Z)/16:1(9Z)) => Cytidine monophosphate + Hydrogen Ion + CL(14:0/15:1(11Z)/15:1(11Z)/16:1(9Z)); catalysed by Cardiolipin synthase (CMP-forming) (CRD1); EC 2.7.8.41
10. CL(14:0/15:1(11Z)/15:1(11Z)/16:1(9Z)) => CL(14:0/15:1(11Z)/15:1(11Z)/16:1(9Z)) (the change is not specified)
11. CL(14:0/15:1(11Z)/15:1(11Z)/16:1(9Z)) => 1-MLCL(0:0/16:0/16:0/16:0); catalysed by lipase Cldp1 (CENPK1137D_3078)
12. 1-MLCL(0:0/16:0/16:0/16:0) => 2-MLCL(16:0/16:0/16:0/0:0)
13. 2-MLCL(16:0/16:0/16:0/0:0) => 2-MLCL(16:0/16:0/16:0/0:0) (the change is not specified)
14. 2-MLCL(16:0/16:0/16:0/0:0) => CL(14:0/15:1(11Z)/15:1(11Z)/16:1(9Z)); catalysed by transacylase Taz1p (CENPK1137D_1833)

Proteins
Glycerol-3-phosphate O-acyltransferase 2 (GPT2, P36148); Glycerol-3-phosphate O-acyltransferase 1 (SCT1, P32784); acyl-CoA:lyso-phospholipid acyltransferase (ALE1, Q08548); Probable 1-acyl-sn-glycerol-3-phosphate acyltransferase (SLC1, P33333); Lipase 4 (TGL4, P36165); Lysophosphatidic acid:oleoyl-CoA acyltransferase 1 (LOA1, Q06508); Lipase 5 (TGL5, Q12043); CDP-diacylglycerol--glycerol-3-phosphate 3-phosphatidyltransferase (PGS1, P25578); Phosphatidate cytidylyltransferase, mitochondrial (TAM41, P53230); Phosphatidylglycerophosphatase GEP4, mitochondrial (GEP4, P38812); Protein UPS1, mitochondrial (UPS1, Q05776); Mitochondrial distribution and morphology protein 34 (MDM34, P53083); Phosphatidate cytidylyltransferase (CDS1, P38221); Mitochondrial distribution and morphology protein 35 (MDM35, O60200); Maintenance of mitochondrial morphology protein 1 (MMM1, P41800); Mitochondrial distribution and morphology protein 10 (MDM10, P18409); Mitochondrial distribution and morphology protein 12 (MDM12, Q92328); Cardiolipin synthase (CMP-forming) (CRD1, Q07560); lipase Cldp1 (CENPK1137D_3078, N1P9W4); transacylase Taz1p (CENPK1137D_1833, N1NWI7)

Metabolites
(2E)-Hexadecenoyl-CoA; 1-MLCL(0:0/16:0/16:0/16:0); 1-palmitoylglycerol 3-phosphate; 2-MLCL(16:0/16:0/16:0/0:0); CDP-DG(14:0/15:1(11Z)); CDP-DG(15:1(11Z)/16:1(9Z)); CL(14:0/15:1(11Z)/15:1(11Z)/16:1(9Z)); Coenzyme A; Cytidine monophosphate; Cytidine triphosphate; Glycerol 3-phosphate; Glycerone phosphate; Hydrogen Ion; NADP; NADPH; PA(14:0/15:1(11Z)); PG(16:0/16:0); PGP(16:0/16:0); Palmityl-CoA; Phosphate; Pyrophosphate; Water

Description
The biosynthesis of cardiolipin (CL) begins in the endoplasmic reticulum. Glycerone phosphate interacts with an NADPH resulting in the release of NADP and glycerol 3-phosphate. Glycerol 3-phosphate reacts with glycerol-3-phosphate O-acyltransferase resulting in the release of 1-acyl-sn-glycerol 3-phosphate (lysophosphatidic acid or LysoPA). The resulting compound reacts with an acyl-CoA via lysophosphatidate acyltransferase, resulting in the release of a phosphatidic acid (PA or 1,2-diacyl-sn-glycerol 3-phosphate). Phosphatidic acid is transported to the mitochondrial outer membrane. Once in, it gets transported into the mitochondrial inner membrane. The phosphatidic acid reacts with cytidine triphosphate through a phosphatidate cytidyltransferase resulting in the release of a CDP-diacylglycerol (CDP-DG). The resulting compound reacts with a glycerol 3-phosphate through a CDP-diacylglycerol-glycerol-3-phosphate 3-phosphatidyltransferase resulting in the release of cytidine monophosphate and phosphatidylglycerophosphate (PGP). PGP reacts with phosphatidylglycerophosphatase GEP4 resulting in the release of phosphatidylglycerol (PG). PG reacts with a CDP-DG through a cardiolipin synthase resulting in the release of CL and cytidine monophosphate. Cardiolipin remodelling begins with the removal of an acyl chain to form 1-monolysocardiolipin (1-MLCL) via the lipase Cld1p. This is followed by the enzyme Taz1p transferring an acyl chain from a phospholipid (e.g. phosphatidylcholine) to reform cardiolipin.

References
PMID 8196651, PMID 7961476, PMID 15210723, PMID 7476212, PMID 8789261, PMID 9169874, PMID 11544256, PMID 8196765, PMID 24374639, PMID 7608137, PMID 1332308, PMID 8972579, PMID 8203164